Acinetobacter_pittii_TG6411_SEED_model (opencobra/COBRA.papers): Cyanoamino acid metabolism
Organism: Acinetobacter pittii TG6411
3 reactions and 8 genes.
The model file names no subsystems; reactions are grouped by the subsystem or pathway that their identifiers have in BiGG, VMH, KEGG or MetaCyc, so a group may be only a fragment of its pathway.

reaction | equation | compartment | EC | gene rule | PMID
(5-Glutamyl)-peptide:amino-acid 5-glutamyltransferase | L-Glutamate + L-3-Cyanoalanine ⇌ H2O + gamma-Glutamyl-beta-cyanoalanine | cytosol_0 | 2.3.2.2 | B801_RS0104400 | -
3 cyano L alanine carboxy lyase 3 aminopropiononitrile forming | H+ + L-3-Cyanoalanine ⇌ CO2 + 3-Aminopropiononitrile | cytosol_0 | 4.1.1.- | WP_017398560.1 | -
(Z)-phenylacetaldehyde-oxime hydro-lyase | (Z)-Phenylacetaldehyde oxime ⇌ H2O + Benzyl cyanide | cytosol_0 | 4.99.1.7 | WP_017399748.1 or B801_RS0111690 or B801_RS0106905 or WP_031946694.1 or B801_RS0100910 or WP_017399204.1 | -